One subsystem of Quek2008 - Genome-scale metabolic network of Mus musculus (ankueken/network_reduction_by_balanced_complexes), a genome-scale metabolic model of an organism or community that the file does not name: 6 reactions.
The model file names no subsystems; reactions are grouped by the subsystem or pathway that their identifiers have in BiGG, VMH, KEGG or MetaCyc, so a group may be only a fragment of its pathway.

- CoA_mt [mitochondria] + 2-Oxobutanoate_mt [cytosol] + Oxidized ferredoxin_mt [mitochondria] → CO2_mt [cytosol] + Propanoyl-CoA_mt [mitochondria] + Reduced ferredoxin_mt [mitochondria]. 2-oxobutanoate:ferredoxin 2-oxidoreductase (CoA-propionylating), no gene assigned.
- CO2_mt [cytosol] + Propanoyl-CoA_mt [mitochondria] + Reduced ferredoxin_mt [mitochondria] → CoA_mt [mitochondria] + 2-Oxobutanoate_mt [cytosol] + Oxidized ferredoxin_mt [mitochondria]. 2-oxobutanoate:ferredoxin 2-oxidoreductase (CoA-propionylating), no gene assigned.
- CoA_mt [mitochondria] + Methylmalonate_mt [mitochondria] → H2O_mt [cytosol] + (S)-2-Methyl-3-oxopropanoyl-CoA_mt [mitochondria]. (S)-Methylmalonyl-CoA hydrolase, no gene assigned.
- H2O_mt [cytosol] + (S)-2-Methyl-3-oxopropanoyl-CoA_mt [mitochondria] → CoA_mt [mitochondria] + Methylmalonate_mt [mitochondria]. (S)-Methylmalonyl-CoA hydrolase, no gene assigned.
- FAD_mt + Propanoyl-CoA_mt → Propenoyl-CoA_mt + FADH2_mt in the mitochondria. Propanoyl-CoA:(acceptor) 2,3-oxidoreductase, no gene assigned.
- Propenoyl-CoA_mt + FADH2_mt → FAD_mt + Propanoyl-CoA_mt in the mitochondria. Propanoyl-CoA:(acceptor) 2,3-oxidoreductase, no gene assigned.

Subsystem: Propanoate metabolism